One subsystem of GCA_040096145.1 (dienerlab/2026_strain_course), a genome-scale metabolic model of an organism or community that the file does not name: 5 reactions and 6 genes.

- 2 H+ + 2 Reducedferredoxin -> 2 Oxidizedferredoxin + H2 in the cytosol. hydrogen:ferredoxin oxidoreductase (EC 1.12.7.2), encoded by (JBBMFH010000001_1_325 or JBBMFH010000003_1_107) and JBBMFH010000003_1_105 and JBBMFH010000003_1_106 and JBBMFH010000003_1_109 and JBBMFH010000003_1_110.
- 4 H+ [cytosol] + 2 Reducedferredoxin [cytosol] <-> 2 H+ [extracellular space] + 2 Oxidizedferredoxin [cytosol] + H2 [cytosol]. ferredoxin hydrogenase (chemiosmosis) (EC 1.12.7.2), encoded by (JBBMFH010000001_1_325 or JBBMFH010000003_1_107) and JBBMFH010000003_1_105 and JBBMFH010000003_1_106 and JBBMFH010000003_1_109 and JBBMFH010000003_1_110.
- 2 H+ [cytosol] + H2 [cytosol] + Ubiquinone-8 [cytosol] -> 2 H+ [extracellular space] + Ubiquinol-8 [cytosol]. hydrogenase (ubiquinone-8: 2 protons) (periplasm) (EC 1.12.7.2), encoded by (JBBMFH010000001_1_325 or JBBMFH010000003_1_107) and JBBMFH010000003_1_105 and JBBMFH010000003_1_106 and JBBMFH010000003_1_109 and JBBMFH010000003_1_110.
- 2 H+ [cytosol] + H2 [cytosol] + Menaquinone 8 [cytosol] -> 2 H+ [extracellular space] + Menaquinol 8 [cytosol]. Hydrogenase (menaquinone8: 2 protons) (periplasm) (EC 1.12.7.2), encoded by (JBBMFH010000001_1_325 or JBBMFH010000003_1_107) and JBBMFH010000003_1_105 and JBBMFH010000003_1_106 and JBBMFH010000003_1_109 and JBBMFH010000003_1_110.
- 2 H+ [cytosol] + H2 [cytosol] + 2-Demethylmenaquinone 8 [cytosol] -> 2 H+ [extracellular space] + 2-Demethylmenaquinol 8 [cytosol]. Hydrogenase (Demethylmenaquinone-8: 2 protons) (periplasm) (EC 1.12.7.2), encoded by (JBBMFH010000001_1_325 or JBBMFH010000003_1_107) and JBBMFH010000003_1_105 and JBBMFH010000003_1_106 and JBBMFH010000003_1_109 and JBBMFH010000003_1_110.

Subsystem: hydrogen production III